4 hydroxyphenylacetate catabolism in Desulfovibrio desulfuricans subsp desulfuricans str ATCC 27774
Subsystem of EMBL GEMs Desulfovibrio desulfuricans subsp desulfuricans str ATCC 27774, a genome-scale metabolic model of Desulfovibrio desulfuricans subsp desulfuricans str ATCC 27774. It holds 3 reactions.
The model file names no subsystems; reactions are grouped by the subsystem or pathway that their identifiers have in BiGG, VMH, KEGG or MetaCyc, so a group may be only a fragment of its pathway.

reaction | equation | compartment | EC | gene rule | PMID
4 hydroxyphenylacetate 3 monooxygenase FADH2 | FADH2 + O2 + 4-Hydroxyphenylacetate => FAD + H2O + 3-4-Dihydroxyphenylacetate | cytosol | 1.14.14.9 | - | -
3 4 dihydroxyphenylacetate 2 3 dioxygenase | O2 + 3-4-Dihydroxyphenylacetate => H+ + 2-Hydroxy-5-carboxymethylmuconate-Semialdehyde | cytosol | 1.13.11.15 | - | -
5 carboxy 2 oxohept 3 enedioate decarboxylation | H+ + 5-Carboxy-2-oxohept-3-enedioate => CO2 + 2-Hydroxyhepta-2-4-dienedioate | cytosol | - | - | -